iCHO2441 (HamedRst/GEM-engine): Histidine metabolism
Organism: an organism or community that the file does not name
12 reactions and 30 genes.
The model file names no subsystems; reactions are grouped by the subsystem or pathway that their identifiers have in BiGG, VMH, KEGG or MetaCyc, so a group may be only a fragment of its pathway.

1. histidase
   L-histidine -> Ammonium + Urocanate; 3-(1H-Imidazol-4-yl)-2-propenoate  (cytosol)
   Genes: 100753802

2. Urocanase, EC 4.2.1.49
   H2O + Urocanate; 3-(1H-Imidazol-4-yl)-2-propenoate -> 4-Imidazolone-5-propanoate  (cytosol)
   Genes: 100761511

3. imidazolonepropionase, EC 3.5.2, 3.5.2.7
   H2O + 4-Imidazolone-5-propanoate -> H+ + N-Formimidoyl-L-glutamate  (cytosol)
   Genes: 100754101

4. Glutamate formimidoyltransferase, EC 2.1.2.5, 4.3.1.4
   H+ + 5,6,7,8-Tetrahydrofolate + N-Formimidoyl-L-glutamate -> L-glutamate(1-) + 5-Formiminotetrahydrofolate  (cytosol)
   Genes: 100754097

5. histidine decarboxylase, EC 4.1.1.22, 4.1.1.28
   H+ + L-histidine -> CO2 + histamium  (cytosol)
   Genes: 100761742 or 100753889

6. Histaminase, EC 1.4.3.22, 1.4.3.6
   O2 + H2O + histamium -> Ammonium + Hydrogen peroxide + imidazole-4-acetaldehyde  (cytosol)
   Genes: 100762635 or 100762635

7. Imidazole acetaldeyde dehydrogenase, EC 1.2.1.3
   H2O + NAD(1-) + imidazole-4-acetaldehyde -> 2 H+ + NADH(2-) + Imidazole-4-acetate  (cytosol)
   Genes: 100761706 or 100768654 or 100757658 or 100768367 or 100756509 or 100772304 or 100758951

8. S-Adenosyl-L-methionine:histamine N-tele-methyltransferase, EC 2.1.1.8
   S-Adenosyl-L-methionine + histamium -> H+ + S-Adenosyl-L-homocysteine + N(tele)-methylhistaminium  (cytosol)
   Genes: 100759779 or 100761300

9. N-Methylhistamine:oxygen oxidoreductase (deaminating)
   O2 + H2O + N(tele)-methylhistaminium -> Ammonium + Hydrogen peroxide + 1-methylimidazole-4-acetaldehyde  (cytosol)
   Genes: 100762926 or 100762926 or 100762635 or 100763954

10. 3-Methylimidazole acetaldehyde:NAD+ oxidoreductase
   H2O + NAD(1-) + 1-methylimidazole-4-acetaldehyde -> 2 H+ + NADH(2-) + 3-Methylimidazoleacetic acid  (cytosol)
   Genes: 100757371 or 100755596 or 100759648 or 100756470 or 100768227 or 100763332

11. Imidazole acetaldeyde dehydrogenase (mito), EC 1.2.1.3
   H2O + NAD(1-) + imidazole-4-acetaldehyde -> 2 H+ + NADH(2-) + Imidazole-4-acetate  (mitochondrion)
   Genes: 100765516 or 100764994 or 100772225

12. phosphoribosylpyrophosphate synthetase, EC 2.7.6.1
   ATP(4-) + alpha-D-Ribose 5-phosphate -> H+ + AMP(2-) + 5-Phospho-alpha-D-ribose 1-diphosphate  (cytosol)
   Genes: 100767893 or 100759137 or 100759532